A KEGG organism pathway
Organism: Streptomyces noursei ATCC 11455 (Prokaryotes > Bacteria > Actinomycetota > Streptomyces)
Derived from the reference map by orthology, which does not show that the pathway is active here.

Reaction sequence 1
1) L-Serine <=> O-Acetyl-L-serine. L-Serine + Acetyl-CoA <=> O-Acetyl-L-serine + CoA (R00586, EC 2.3.1.30). Catalysed by serine O-acetyltransferase: SNOUR_28915.
2) O-Acetyl-L-serine + Hydrogen sulfide => L-Cysteine. O-Acetyl-L-serine + Hydrogen sulfide <=> L-Cysteine + Acetate (R00897, EC 2.5.1.47). Catalysed by cysteine synthase: SNOUR_28920, SNOUR_32515, SNOUR_33495.

Reaction sequence 2
1) L-Serine + L-Homocysteine => L-Cystathionine. L-Serine + L-Homocysteine <=> L-Cystathionine + H2O (R01290, EC 4.2.1.22). Catalysed by cystathionine beta-synthase: cbs (SNOUR_24980).
2) L-Cystathionine <=> L-Cysteine. L-Cystathionine + H2O <=> L-Cysteine + Ammonia + 2-Oxobutanoate (R01001, EC 4.4.1.1). Catalysed by cystathionine gamma-lyase: SNOUR_20730.

Reaction sequence 3 (genes listed for only part of it)
1) L-Aspartate => 4-Phospho-L-aspartate. ATP + L-Aspartate <=> ADP + 4-Phospho-L-aspartate (R00480, EC 2.7.2.4). Catalysed by aspartate kinase: SNOUR_02040, SNOUR_07215, ask (SNOUR_19785).
2) 4-Phospho-L-aspartate => L-Aspartate 4-semialdehyde. L-Aspartate 4-semialdehyde + Orthophosphate + NADP+ <=> 4-Phospho-L-aspartate + NADPH + H+ (R02291, EC 1.2.1.11). Catalysed by aspartate-semialdehyde dehydrogenase: SNOUR_02045, SNOUR_19780, SNOUR_27145.
3) L-Aspartate 4-semialdehyde <=> L-Homoserine. L-Homoserine + NAD+ <=> L-Aspartate 4-semialdehyde + NADH + H+ (R01773, EC 1.1.1.3). Catalysed by homoserine dehydrogenase: hom (SNOUR_14840). Alternatively: L-Homoserine + NADP+ <=> L-Aspartate 4-semialdehyde + NADPH + H+ (R01775, EC 1.1.1.3). Catalysed by homoserine dehydrogenase: hom.
4) L-Homoserine <=> O-Succinyl-L-homoserine. Reaction R01777. No gene is listed for this step.
5) O-Succinyl-L-homoserine => L-Cystathionine. O-Succinyl-L-homoserine + L-Cysteine <=> L-Cystathionine + Succinate (R03260, EC 2.5.1.48). Catalysed by cystathionine gamma-synthase: metB (SNOUR_16515).
6) From the product of step 3: L-Homoserine => O-Phospho-L-homoserine. ATP + L-Homoserine <=> ADP + O-Phospho-L-homoserine (R01771, EC 2.7.1.39). Catalysed by homoserine kinase: thrB (SNOUR_14830).
7) O-Phospho-L-homoserine => L-Cystathionine. Reaction R13363. No gene is listed for this step.
8) L-Cystathionine => L-Homocysteine. Reaction R01286. No gene is listed for this step.
9) L-Homocysteine => L-Methionine. 5-Methyltetrahydrofolate + L-Homocysteine <=> Tetrahydrofolate + L-Methionine (R00946, EC 2.1.1.13). Catalysed by 5-methyltetrahydrofolate--homocysteine methyltransferase: metH (SNOUR_32125). Alternatively: 5-Methyltetrahydropteroyltri-L-glutamate + L-Homocysteine <=> Tetrahydropteroyltri-L-glutamate + L-Methionine (R04405, EC 2.1.1.14). Catalysed by 5-methyltetrahydropteroyltriglutamate--homocysteine methyltransferase: metE (SNOUR_36975).

Reaction sequence 4 (genes listed for only part of it)
1) L-Methionine => S-Adenosyl-L-methionine. Orthophosphate + Diphosphate + S-Adenosyl-L-methionine <=> ATP + L-Methionine + H2O (R00177, EC 2.5.1.6). Catalysed by S-adenosylmethionine synthetase: metK (SNOUR_33085).
2) S-Adenosyl-L-methionine => S-Adenosyl-L-homocysteine. Reaction R04858. No gene is listed for this step.
3) S-Adenosyl-L-homocysteine => L-Homocysteine. S-Adenosyl-L-homocysteine + H2O <=> Adenosine + L-Homocysteine (R00192, EC 3.13.2.1). Catalysed by adenosylhomocysteinase: SNOUR_07930, ahcY (SNOUR_25390).
4) L-Serine + L-Homocysteine => L-Cystathionine. Reaction R01290 (cbs), as in step 1 of reaction sequence 2.

Further reactions
S-Adenosylmethioninamine => 5'-Methylthioadenosine. S-Adenosylmethioninamine + Putrescine <=> 5'-Methylthioadenosine + Spermidine (R01920, EC 2.5.1.16). Catalysed by spermidine synthase: SNOUR_22090.
5'-Methylthioadenosine => S-Methyl-5-thio-D-ribose 1-phosphate. 5'-Methylthioadenosine + Orthophosphate <=> Adenine + S-Methyl-5-thio-D-ribose 1-phosphate (R01402, EC 2.4.2.28). Catalysed by 5'-methylthioadenosine phosphorylase: SNOUR_24385; purine-nucleoside/S-methyl-5'-thioadenosine phosphorylase / adenosine deaminase: SNOUR_29965.
S-Methyl-5-thio-D-ribose 1-phosphate <=> S-Methyl-5-thio-D-ribulose 1-phosphate (R04420, EC 5.3.1.23). Catalysed by methylthioribose-1-phosphate isomerase: SNOUR_25450.
5'-Methylthioadenosine => 5'-S-Methyl-5'-thioinosine. 5'-Methylthioadenosine + H2O <=> 5'-S-Methyl-5'-thioinosine + Ammonia (R09660, EC 3.5.4.31). Catalysed by 5-methylthioadenosine/S-adenosylhomocysteine deaminase: SNOUR_15965.
L-Homocysteine => L-Methionine. S-Methyl-L-methionine + L-Homocysteine <=> 2 L-Methionine (R11063, EC 2.1.1.10). Catalysed by homocysteine S-methyltransferase: SNOUR_08210.
S-Inosyl-L-homocysteine => S-Adenosyl-L-homocysteine. S-Adenosyl-L-homocysteine + H2O <=> S-Inosyl-L-homocysteine + Ammonia (R00193, EC 3.5.4.28). Catalysed by 5-methylthioadenosine/S-adenosylhomocysteine deaminase: SNOUR_15965.
O-Acetyl-L-homoserine => L-Homocysteine. O-Acetyl-L-homoserine + Thiosulfate + Thioredoxin + H+ <=> L-Homocysteine + Sulfite + Thioredoxin disulfide + Acetate (R02026). Catalysed by cystathionine gamma-synthase: metB.
O-Acetyl-L-homoserine => L-Cystathionine. O-Acetyl-L-homoserine + L-Cysteine <=> L-Cystathionine + Acetate (R03217, EC 2.5.1.48). Catalysed by cystathionine gamma-synthase: metB.
O-Succinyl-L-homoserine => 2-Oxobutanoate. O-Succinyl-L-homoserine + H2O <=> 2-Oxobutanoate + Succinate + Ammonia (R00999, EC 2.5.1.48). Catalysed by cystathionine gamma-synthase: metB.
2-Oxobutanoate <=> (S)-2-Aminobutanoate. (S)-2-Aminobutanoate + 2-Oxoglutarate <=> 2-Oxobutanoate + L-Glutamate (R10991, EC 2.6.1.42). Catalysed by branched-chain amino acid aminotransferase: SNOUR_12620, SNOUR_14000, SNOUR_32725.
(S)-2-Aminobutanoate => gamma-L-Glutamyl-L-2-aminobutyrate. ATP + L-Glutamate + (S)-2-Aminobutanoate <=> ADP + Orthophosphate + gamma-L-Glutamyl-L-2-aminobutyrate (R10993, EC 6.3.2.2). Catalysed by glutamate---cysteine ligase: SNOUR_08400.
O-Succinyl-L-homoserine => L-Homocysteine. O-Succinyl-L-homoserine + Hydrogen sulfide <=> L-Homocysteine + Succinate (R01288, EC 2.5.1.48). Catalysed by cystathionine gamma-synthase: metB.
L-Cysteine <=> Pyruvate. L-Cysteine + H2O <=> Hydrogen sulfide + Pyruvate + Ammonia (R00782, EC 4.4.1.1). Catalysed by cystathionine gamma-lyase: SNOUR_20730.
3-Sulfino-L-alanine => 3-Sulfinylpyruvate. 3-Sulfino-L-alanine + 2-Oxoglutarate <=> 3-Sulfinylpyruvate + L-Glutamate (R02619, EC 2.6.1.1). Catalysed by aspartate aminotransferase: SNOUR_23165.
Mercaptopyruvate => Pyruvate. Mercaptopyruvate + Thioredoxin <=> Hydrogen sulfide + Pyruvate + Thioredoxin disulfide (R03105, EC 2.8.1.2). Catalysed by thiosulfate/3-mercaptopyruvate sulfurtransferase: SNOUR_09530, SNOUR_12410, SNOUR_18395.
L-Cysteine <=> Mercaptopyruvate. L-Cysteine + 2-Oxoglutarate <=> Mercaptopyruvate + Glutamate (R00896, EC 2.6.1.1). Catalysed by aspartate aminotransferase: SNOUR_23165.
L-Cysteate <=> 3-Sulfopyruvate. L-Cysteate + 2-Oxoglutarate <=> 3-Sulfopyruvate + L-Glutamate (R02433, EC 2.6.1.1). Catalysed by aspartate aminotransferase: SNOUR_23165.
L-Cysteine <=> D-Cysteine (R00903, EC 5.1.1.10). Catalysed by amino-acid racemase: SNOUR_37935.
L-Cystine => Thiocysteine. L-Cystine + H2O <=> Pyruvate + Ammonia + Thiocysteine (R02408, EC 4.4.1.1). Catalysed by cystathionine gamma-lyase: SNOUR_20730.
L-Serine => Dehydroalanine. L-Serine <=> Dehydroalanine + H2O (R00590, EC 4.3.1.17). Catalysed by L-serine dehydratase: sdaA (SNOUR_14320).
O-Phospho-L-serine <=> 3-Phosphonooxypyruvate. O-Phospho-L-serine + 2-Oxoglutarate <=> 3-Phosphonooxypyruvate + L-Glutamate (R04173, EC 2.6.1.52). Catalysed by phosphoserine aminotransferase: serC (SNOUR_17770).
3-Phosphonooxypyruvate <=> 3-Phospho-D-glycerate. 3-Phospho-D-glycerate + NAD+ <=> 3-Phosphonooxypyruvate + NADH + H+ (R01513, EC 1.1.1.95). Catalysed by D-3-phosphoglycerate dehydrogenase / 2-oxoglutarate reductase: SNOUR_08280, serA (SNOUR_14050).
O-Phospho-L-serine => L-Cysteine. O-Phospho-L-serine + Hydrogen sulfide <=> L-Cysteine + Orthophosphate (R07274, EC 2.5.1.47). Catalysed by cysteine synthase: SNOUR_28920, SNOUR_32515, SNOUR_33495.
O-Phospho-L-serine => S-Sulfo-L-cysteine. O-Phospho-L-serine + Thiosulfate <=> S-Sulfo-L-cysteine + Orthophosphate (R12092, EC 2.8.5.1). Catalysed by S-sulfo-L-cysteine synthase (3-phospho-L-serine-dependent): SNOUR_37030, SNOUR_39960.
(2R)-3-Sulfolactate <=> 3-Sulfopyruvate. (2R)-3-Sulfolactate + NAD+ <=> 3-Sulfopyruvate + NADH + H+ (R07136, EC 1.1.1.37). Catalysed by malate dehydrogenase: mdh (SNOUR_17130).

Compounds on the reference map, across all species
S-Adenosyl-L-methionine; S-Adenosyl-L-homocysteine; Pyruvate; L-Alanine; L-Aspartate; Glutathione; Sulfate; L-Serine; L-Methionine; Sulfite; L-Cysteine; 2-Oxobutanoate; L-Homocysteine; 5'-Methylthioadenosine; 3-Phospho-D-glycerate; L-Homoserine; Hydrogen sulfide; Methanethiol; L-Aspartate 4-semialdehyde; L-Cystine; L-Cysteate; 3-Sulfino-L-alanine; D-Cysteine; Mercaptopyruvate; O-Acetyl-L-serine; O-Phospho-L-serine; O-Acetyl-L-homoserine; O-Phospho-L-homoserine; O-Succinyl-L-homoserine; S-Adenosylmethioninamine; 4-Methylthio-2-oxobutanoic acid; 1-Aminocyclopropane-1-carboxylate; L-Homocystine; Thiocysteine; Dehydroalanine; L-Cystathionine; (S)-2-Aminobutanoate; L-Methionine S-oxide; 4-Phospho-L-aspartate; 5-Methylthio-D-ribose; N-Formylmethionine; 3-Phosphonooxypyruvate; S-Inosyl-L-homocysteine; S-Ribosyl-L-homocysteine; S-Methyl-5-thio-D-ribose 1-phosphate; S-Methyl-5-thio-D-ribulose 1-phosphate; Nicotianamine; Aminoacyl-L-methionine; S-Glutathionyl-L-cysteine; 3-Sulfinylpyruvate; 3-Sulfopyruvate; 3-Mercaptolactate; S-Sulfo-L-cysteine; Ethylene; 3-(Methylthio)propanoate; Sulfur dioxide; 1-Deoxy-D-xylulose 5-phosphate; HSO3-; (S)-3-Sulfolactate; (2R)-3-Sulfolactate; 1,2-Dihydroxy-5-(methylthio)pent-1-en-3-one; 2,3-Diketo-5-methylthiopentyl-1-phosphate; 2-Hydroxy-3-keto-5-methylthiopentenyl-1-phosphate; N-Acyl-L-homoserine lactone; 5'-S-Methyl-5'-thioinosine; gamma-L-Glutamyl-L-2-aminobutyrate; Ophthalmate; S-Methyl-1-thio-D-xylulose 5-phosphate

This pathway is Cysteine and methionine metabolism - Streptomyces noursei ATCC 11455.
KEGG pathway snr00270
Class: Metabolism > Amino acid metabolism

Cysteine and methionine are sulfur-containing amino acids. Cysteine is synthesized from serine through different pathways in different organism groups. In bacteria and plants, cysteine is converted from serine (via acetylserine) by transfer of hydrogen sulfide. In animals, methionine-derived homocysteine is used as sulfur source and its condensation product with serine (cystathionine) is converted to cysteine. Cysteine is metabolized to pyruvate in multiple routes. Methionine is an essential amino acid, which animals cannot synthesize. In bacteria and plants, methionine is synthesized from aspartate. S-Adenosylmethionine (SAM), synthesized from methionine and ATP, is a methyl group donor in many important transfer reactions including DNA methylation for regulation of gene expression. SAM may also be used to regenerate methionine in the methionine salvage pathway.

Modules complete in this genome
Cysteine biosynthesis, serine => cysteine (M00021)
Cysteine biosynthesis, homocysteine + serine => cysteine (M00338)

Related pathways
Glycolysis / Gluconeogenesis; Alanine, aspartate and glutamate metabolism; Glycine, serine and threonine metabolism; Valine, leucine and isoleucine biosynthesis; Taurine and hypotaurine metabolism; Glutathione metabolism; Pyruvate metabolism; Propanoate metabolism; Pantothenate and CoA biosynthesis; Terpenoid backbone biosynthesis; Sulfur metabolism
